One subsystem of SRR9220361.asm1 (Gibbons-Lab/2021_microbiome_course_data), a genome-scale metabolic model of an organism or community that the file does not name: 4 reactions and 8 genes.
The model file names no subsystems; reactions are grouped by the subsystem or pathway that their identifiers have in BiGG, VMH, KEGG or MetaCyc, so a group may be only a fragment of its pathway.

reaction | equation | compartment | EC | gene rule | PMID
Fatty acid biosynthesis (n-C14:1) | Dodecanoyl-ACP (n-C12:0ACP) + 2 H+ + Malonyl-[acyl-carrier protein] + NADPH → Acyl carrier protein + CO2 + H2O + NADP+ + Cis-tetradec-7-enoyl-[acyl-carrier protein] (n-C14:1) | cytosol | - | (k141_124_33 and k141_149_40 and k141_149_42) or (k141_124_33 and k141_149_40 and k141_149_42 and k141_149_43) | -
B-ketoacyl synthetase (octadecanoate) | Acetyl-CoA + 23 H+ + 8 Malonyl CoA + 16 NADPH → 8 CO2 + 9 CoA + 7 H2O + 16 NADP+ + Octadecanoate (n-C18:0) | cytosol | 2.3.1.41 | (k141_149_42 and k141_149_43 and k141_149_44 and k141_149_46 and k141_95_84) or (k141_0_10 and k141_149_40 and k141_149_42 and k141_149_43 and k141_149_44 and k141_149_46) | -
B-ketoacyl synthetase (n-C18:1) | Acetyl-CoA + 22 H+ + 8 Malonyl CoA + 15 NADPH → 8 CO2 + 9 CoA + 7 H2O + 15 NADP+ + Octadecenoate (n-C18:1) | cytosol | - | (k141_149_42 and k141_149_43 and k141_149_44 and k141_149_46 and k141_95_84) or (k141_0_10 and k141_149_40 and k141_149_42 and k141_149_43 and k141_149_44 and k141_149_46) | -
B-ketoacyl synthetase (n-C16:1) | Acetyl-CoA + 19 H+ + 7 Malonyl CoA + 13 NADPH → 7 CO2 + 8 CoA + 6 H2O + Hexadecenoate (n-C16:1) + 13 NADP+ | cytosol | - | (k141_149_42 and k141_149_43 and k141_149_44 and k141_149_46 and k141_95_84) or (k141_0_10 and k141_149_40 and k141_149_42 and k141_149_43 and k141_149_44 and k141_149_46) | -

Subsystem: Fatty acid synthesis